AGORA2 Corynebacterium matruchotii ATCC 14266: Fructose and mannose metabolism
Organism: Corynebacterium matruchotii ATCC 14266
5 reactions and 4 genes.

1. D-Fructose 1-Phosphate D-Glyceraldehyde-3-Phosphate-Lyase (FBA2), EC 4.1.2.13
   D-Fructose 1-phosphate <-> Dihydroxyacetone phosphate + D-Glyceraldehyde  (cytosol)
   Genes: fbaA

2. Hexokinase (D-Mannose:ATP) (HEX4), EC 2.7.1.1, 2.7.1.7
   ATP + D-Mannose -> ADP + proton + D-Mannose 6-phosphate  (cytosol)

3. Mannose-6-Phosphate Isomerase (MAN6PI), EC 5.3.1.8
   D-Mannose 6-phosphate <-> D-Fructose 6-phosphate  (cytosol)
   Genes: manA

4. Phosphomannomutase (PMANM), EC 5.4.2.8
   D-Mannose 1-phosphate <-> D-Mannose 6-phosphate  (cytosol)
   Genes: HMPREF0299_RS02510

5. Hexokinase (D-Fructose:ATP) (HEX7), EC 2.7.1.1, 2.7.1.4
   ATP + D-Fructose -> ADP + D-Fructose 6-phosphate + proton  (cytosol)
   Genes: HMPREF0299_RS04445

Genes: fbaA, HMPREF0299_RS04445, manA, HMPREF0299_RS02510